Bisphenol degradation in Mycobacterium sp. (strain JLS)
Subsystem of Path2Models BMID000000141250, a genome-scale metabolic model of Mycobacterium sp. (strain JLS). It holds 5 reactions and 4 genes.
The model assigns no subsystems; reactions are grouped by the KEGG pathway of their KEGG reaction, so a group may be only a fragment of its pathway. Arrows are two-way because the pipeline did not curate directions.

- H2O + 4-hydroxyphenyl acetate + NADP(+) ⇌ H(+) + 4'-hydroxyacetophenone + dioxygen + NADPH in the intracellular. (4-hydroxyphenyl)ethan-1-one,NADPH:oxygen oxidoreductase (ester-forming) (EC 1.14.13.84), encoded by Mjls_2770. KEGG R06892.
- H2O + 1,2-bis(4-hydroxyphenyl)propan-2-ol + NAD(+) ⇌ H(+) + NADH(2-) + bisphenol A + dioxygen in the intracellular. R06883 (EC 1.14.-.-), encoded by Mjls_0420 or Mjls_0508 or Mjls_5472. KEGG R06883.
- H2O + 2,3-Bis(4-hydroxyphenyl)-1,2-propanediol + NAD(+) ⇌ H(+) + NADH(2-) + 2,2-bis(4-hydroxyphenyl)-1-propanol + dioxygen in the intracellular. R06888 (EC 1.14.-.-), encoded by Mjls_0420 or Mjls_0508 or Mjls_5472. KEGG R06888.
- Bis(4-hydroxyphenyl)methane ⇌ Bis(4-hydroxyphenyl)methanol in the intracellular. R09102 (EC 1.14.-.-), encoded by Mjls_0420 or Mjls_0508 or Mjls_5472. KEGG R09102.
- 4,4'-Dihydroxybenzophenone ⇌ 4-Hydroxyphenyl-4-hydroxybenzoate in the intracellular. R09104 (EC 1.14.-.-), encoded by Mjls_0420 or Mjls_0508 or Mjls_5472. KEGG R09104.

Genes: Mjls_2770, Mjls_0420, Mjls_0508, Mjls_5472